Histidine metabolism in Dorea sp. Marseille-P4003 (metagenomic species pangenome msp_0706)
Subsystem of Gut microbiome atlas model msp_0706, a genome-scale metabolic model of Dorea sp. Marseille-P4003 (metagenomic species pangenome msp_0706). It holds 11 reactions.
The model file names no subsystems; reactions are grouped by the subsystem or pathway that their identifiers have in BiGG, VMH, KEGG or MetaCyc, so a group may be only a fragment of its pathway.

- ATP + PRPP → PPi + Phosphoribosyl-ATP in the cytosol. 1-(5-Phospho-D-ribosyl)-ATP:pyrophosphate phosphoribosyl-transferase (EC 2.4.2.17), no gene assigned.
- H2O + Phosphoribosyl-ATP → PPi + Phosphoribosyl-AMP in the cytosol. Phosphoribosyl-ATP pyrophosphohydrolase (EC 3.6.1.31), no gene assigned.
- H2O + Phosphoribosyl-AMP ⇌ phosphoribosylformiminoaicar-phosphate in the cytosol. 1-(5-phospho-D-ribosyl)-AMP 1,6-hydrolase (EC 3.5.4.19), no gene assigned.
- phosphoribosylformiminoaicar-phosphate ⇌ phosphoribulosylformimino-AICAR-phosphate in the cytosol. N-(5'-Phospho-D-ribosylformimino)-5-amino-1- (EC 5.3.1.16), no gene assigned.
- L-Glutamine + phosphoribulosylformimino-AICAR-phosphate → L-Glutamate + H+ + D-erythro-imidazol-glycerol-phosphate + AICAR in the cytosol. Imidazole-glycerol-3-phosphate synthase (EC 2.4.2.-, 4.1.3.-, 4.3.2.10), no gene assigned.
- 2-Oxoglutarate + L-histidinol-phosphate ⇌ L-Glutamate + imidazole acetol-phosphate in the cytosol. 5-Amino-2-oxopentanoate:2-oxoglutarate aminotransferase (EC 2.6.1.9), no gene assigned.
- D-erythro-imidazol-glycerol-phosphate → H2O + imidazole acetol-phosphate in the cytosol. D-erythro-1-(Imidazol-4-yl)glycerol 3-phosphate hydro-lyase (EC 4.2.1.19), no gene assigned.
- ATP + beta-Alanine + L-Histidine → PPi + AMP + Carnosine in the cytosol. L-Histidine:beta-alanine ligase (AMP-forming) (EC 6.3.2.11), no gene assigned.
- H2O + L-histidinol-phosphate → Phosphate + H+ + L-Histidinol in the cytosol. L-Histidinol-phosphate phosphohydrolase (EC 3.1.3.15), no gene assigned.
- ATP + beta-Alanine + 1-Methylhistidine → PPi + AMP + Anserine in the cytosol. N(pai)-Methyl-L-histidine:beta-alanine ligase (AMP-forming) (EC 3.4.13.20, 6.3.2.11), no gene assigned.
- H2O + NAD + Imidazole acetaldehyde → NADH + 2 H+ + 4-Imidazoleacetate in the cytosol. Imidazole acetaldehyde:NAD+ oxidoreductase (EC 1.2.1.3), no gene assigned.